A KEGG organism pathway
Organism: Pectobacterium polaris (Prokaryotes > Bacteria > Enterobacteria > Pectobacterium)
Derived from the reference map by orthology, which does not show that the pathway is active here.
Only part of this genome's gene assignments is listed here. (part 2 of 9)

## Reaction sequence 6
1. Pyruvate <=> (S)-2-Acetolactate. (S)-2-Acetolactate + CO2 <=> 2 Pyruvate (R00226, EC 2.2.1.6). Catalysed by acetolactate synthase I/II/III large subunit: BJK05_13060, BJK05_13165, BJK05_15150, BJK05_19165, BJK05_20140; acetolactate synthase I/III small subunit: BJK05_13055, BJK05_13170; acetolactate synthase II small subunit: BJK05_15145.
2. (S)-2-Acetolactate <=> 3-Hydroxy-3-methyl-2-oxobutanoic acid (R05071, EC 1.1.1.86). Catalysed by ketol-acid reductoisomerase: BJK05_15090.
3. 3-Hydroxy-3-methyl-2-oxobutanoic acid => (R)-2,3-Dihydroxy-3-methylbutanoate. (R)-2,3-Dihydroxy-3-methylbutanoate + NADP+ <=> 3-Hydroxy-3-methyl-2-oxobutanoic acid + NADPH + H+ (R04440, EC 1.1.1.86). Catalysed by ketol-acid reductoisomerase: BJK05_15090.
Alternative to steps 2-3: (S)-2-Acetolactate => (R)-2,3-Dihydroxy-3-methylbutanoate. (R)-2,3-Dihydroxy-3-methylbutanoate + NADP+ <=> (S)-2-Acetolactate + NADPH + H+ (R04439, EC 1.1.1.86). Catalysed by ketol-acid reductoisomerase: BJK05_15090.
4. (R)-2,3-Dihydroxy-3-methylbutanoate <=> 3-Methyl-2-oxobutanoic acid. (R)-2,3-Dihydroxy-3-methylbutanoate <=> 3-Methyl-2-oxobutanoic acid + H2O (R04441, EC 4.2.1.9). Catalysed by dihydroxy-acid dehydratase: BJK05_15135.
5. 3-Methyl-2-oxobutanoic acid <=> L-Valine. L-Valine + 2-Oxoglutarate <=> 3-Methyl-2-oxobutanoic acid + L-Glutamate (R01214, EC 2.6.1.42). Catalysed by branched-chain amino acid aminotransferase: BJK05_08690, BJK05_15140.
6. New starting compound: 2-Oxobutanoate <=> (S)-2-Aceto-2-hydroxybutanoate. Pyruvate + 2-Oxobutanoate <=> (S)-2-Aceto-2-hydroxybutanoate + CO2 (R08648, EC 2.2.1.6). Catalysed by acetolactate synthase I/II/III large subunit: BJK05_13060, BJK05_13165, BJK05_15150, BJK05_19165, BJK05_20140; acetolactate synthase I/III small subunit: BJK05_13055, BJK05_13170; acetolactate synthase II small subunit: BJK05_15145.
7. (S)-2-Aceto-2-hydroxybutanoate <=> (R)-3-Hydroxy-3-methyl-2-oxopentanoate (R05069, EC 1.1.1.86). Catalysed by ketol-acid reductoisomerase: BJK05_15090.
8. (R)-3-Hydroxy-3-methyl-2-oxopentanoate => (R)-2,3-Dihydroxy-3-methylpentanoate. (R)-2,3-Dihydroxy-3-methylpentanoate + NADP+ <=> (R)-3-Hydroxy-3-methyl-2-oxopentanoate + NADPH + H+ (R05068, EC 1.1.1.86). Catalysed by ketol-acid reductoisomerase: BJK05_15090.
9. (R)-2,3-Dihydroxy-3-methylpentanoate <=> (S)-3-Methyl-2-oxopentanoic acid. (R)-2,3-Dihydroxy-3-methylpentanoate <=> (S)-3-Methyl-2-oxopentanoic acid + H2O (R05070, EC 4.2.1.9). Catalysed by dihydroxy-acid dehydratase: BJK05_15135.
10. (S)-3-Methyl-2-oxopentanoic acid <=> L-Isoleucine. L-Isoleucine + 2-Oxoglutarate <=> (S)-3-Methyl-2-oxopentanoic acid + L-Glutamate (R02199, EC 2.6.1.42). Catalysed by branched-chain amino acid aminotransferase: BJK05_08690, BJK05_15140.

## Reaction sequence 7 (genes listed for only part of it)
1. L-Methionine <=> S-Adenosyl-L-methionine. Orthophosphate + Diphosphate + S-Adenosyl-L-methionine <=> ATP + L-Methionine + H2O (R00177, EC 2.5.1.6). Catalysed by S-adenosylmethionine synthetase: BJK05_13515.
2. S-Adenosyl-L-methionine <=> S-Adenosylmethioninamine. S-Adenosyl-L-methionine + H+ <=> S-Adenosylmethioninamine + CO2 (R00178, EC 4.1.1.50). Catalysed by S-adenosylmethionine decarboxylase: BJK05_10870.
3. S-Adenosylmethioninamine <=> 5'-Methylthioadenosine. S-Adenosylmethioninamine + Putrescine <=> 5'-Methylthioadenosine + Spermidine (R01920, EC 2.5.1.16). Catalysed by spermidine synthase: BJK05_10865.
4. 5'-Methylthioadenosine <=> 5-Methylthio-D-ribose. 5'-Methylthioadenosine + H2O <=> Adenine + 5-Methylthio-D-ribose (R01401, EC 3.2.2.9). Catalysed by adenosylhomocysteine nucleosidase: BJK05_10710.
5. 5-Methylthio-D-ribose <=> S-Methyl-5-thio-D-ribose 1-phosphate. ATP + 5-Methylthio-D-ribose <=> ADP + S-Methyl-5-thio-D-ribose 1-phosphate (R04143, EC 2.7.1.100). Catalysed by 5-methylthioribose kinase: BJK05_11465.
Alternative to steps 4-5: 5'-Methylthioadenosine <=> S-Methyl-5-thio-D-ribose 1-phosphate. 5'-Methylthioadenosine + Orthophosphate <=> Adenine + S-Methyl-5-thio-D-ribose 1-phosphate (R01402, EC 2.4.2.28). Catalysed by purine-nucleoside/S-methyl-5'-thioadenosine phosphorylase / adenosine deaminase: BJK05_10960.
6. S-Methyl-5-thio-D-ribose 1-phosphate <=> S-Methyl-5-thio-D-ribulose 1-phosphate (R04420, EC 5.3.1.23). Catalysed by methylthioribose-1-phosphate isomerase: BJK05_11470.
7. S-Methyl-5-thio-D-ribulose 1-phosphate <=> 2,3-Diketo-5-methylthiopentyl-1-phosphate. S-Methyl-5-thio-D-ribulose 1-phosphate <=> 2,3-Diketo-5-methylthiopentyl-1-phosphate + H2O (R07392, EC 4.2.1.109). Catalysed by methylthioribulose-1-phosphate dehydratase: BJK05_11485.
8. 2,3-Diketo-5-methylthiopentyl-1-phosphate <=> 2-Hydroxy-3-keto-5-methylthiopentenyl-1-phosphate. Reaction R07393.
9. 2-Hydroxy-3-keto-5-methylthiopentenyl-1-phosphate <=> 1,2-Dihydroxy-5-(methylthio)pent-1-en-3-one. Reaction R07394.
Alternative to steps 8-9: 2,3-Diketo-5-methylthiopentyl-1-phosphate <=> 1,2-Dihydroxy-5-(methylthio)pent-1-en-3-one. 2,3-Diketo-5-methylthiopentyl-1-phosphate + H2O <=> 1,2-Dihydroxy-5-(methylthio)pent-1-en-3-one + Orthophosphate (R07395, EC 3.1.3.77). Catalysed by enolase-phosphatase E1: BJK05_11480.
10. 1,2-Dihydroxy-5-(methylthio)pent-1-en-3-one <=> 4-Methylthio-2-oxobutanoic acid. 1,2-Dihydroxy-5-(methylthio)pent-1-en-3-one + Oxygen <=> 4-Methylthio-2-oxobutanoic acid + Formate (R07364, EC 1.13.11.54). Catalysed by 1,2-dihydroxy-3-keto-5-methylthiopentene dioxygenase: BJK05_08870, BJK05_11475.
11. 4-Methylthio-2-oxobutanoic acid <=> L-Methionine. 4-Methylthio-2-oxobutanoic acid + L-Glutamate <=> L-Methionine + 2-Oxoglutarate (R07396, EC 2.6.1.57). Catalysed by aromatic-amino-acid transaminase: BJK05_12450.

## Reaction sequence 8
1. L-Glutamate <=> L-Glutamyl-tRNA(Glu). tRNA(Glu) + L-Glutamate + ATP <=> L-Glutamyl-tRNA(Glu) + Diphosphate + AMP (R05578, EC 6.1.1.17). Catalysed by glutamyl-tRNA synthetase: BJK05_10630.
2. L-Glutamyl-tRNA(Glu) <=> (S)-4-Amino-5-oxopentanoate. L-Glutamyl-tRNA(Glu) + NADPH + H+ <=> (S)-4-Amino-5-oxopentanoate + tRNA(Glu) + NADP+ (R04109, EC 1.2.1.70). Catalysed by glutamyl-tRNA reductase: BJK05_05545.
3. (S)-4-Amino-5-oxopentanoate <=> 5-Aminolevulinate. 5-Aminolevulinate <=> (S)-4-Amino-5-oxopentanoate (R02272, EC 5.4.3.8). Catalysed by glutamate-1-semialdehyde 2,1-aminomutase: BJK05_10730.
4. 5-Aminolevulinate <=> Porphobilinogen. 2 5-Aminolevulinate <=> Porphobilinogen + 2 H2O (R00036, EC 4.2.1.24). Catalysed by porphobilinogen synthase: BJK05_17540.
5. Porphobilinogen <=> Hydroxymethylbilane. 4 Porphobilinogen + H2O <=> Hydroxymethylbilane + 4 Ammonia (R00084, EC 2.5.1.61). Catalysed by hydroxymethylbilane synthase: BJK05_14910.
6. Hydroxymethylbilane <=> Uroporphyrinogen III. Hydroxymethylbilane <=> Uroporphyrinogen III + H2O (R03165, EC 4.2.1.75). Catalysed by uroporphyrinogen-III synthase: BJK05_14915.
7. Uroporphyrinogen III <=> Coproporphyrinogen III. Uroporphyrinogen III <=> Coproporphyrinogen III + 4 CO2 (R03197, EC 4.1.1.37). Catalysed by uroporphyrinogen decarboxylase: BJK05_17755.
8. Coproporphyrinogen III <=> Protoporphyrinogen IX. Coproporphyrinogen III + Oxygen <=> Protoporphyrinogen IX + 2 CO2 + 2 H2O (R03220, EC 1.3.3.3). Catalysed by coproporphyrinogen III oxidase: BJK05_20765. Alternatively: Coproporphyrinogen III + 2 S-Adenosyl-L-methionine <=> Protoporphyrinogen IX + 2 CO2 + 2 L-Methionine + 2 5'-Deoxyadenosine (R06895, EC 1.3.98.3). Catalysed by oxygen-independent coproporphyrinogen III oxidase: BJK05_16645.
9. Protoporphyrinogen IX <=> Protoporphyrin. Protoporphyrinogen IX + 3 Quinone <=> Protoporphyrin + 3 Hydroquinone (R09489, EC 1.3.5.3). Catalysed by menaquinone-dependent protoporphyrinogen oxidase: BJK05_17585.
10. Protoporphyrin <=> Heme. Protoporphyrin + Fe2+ <=> Heme + 2 H+ (R00310, EC 4.98.1.1). Catalysed by protoporphyrin/coproporphyrin ferrochelatase: BJK05_00635.

## Reaction sequence 9
1. 5-Phospho-alpha-D-ribose 1-diphosphate <=> 1-(5-Phospho-D-ribosyl)-ATP. 1-(5-Phospho-D-ribosyl)-ATP + Diphosphate <=> ATP + 5-Phospho-alpha-D-ribose 1-diphosphate (R01071, EC 2.4.2.17). Catalysed by ATP phosphoribosyltransferase: BJK05_03730.
2. 1-(5-Phospho-D-ribosyl)-ATP <=> Phosphoribosyl-AMP. 1-(5-Phospho-D-ribosyl)-ATP + H2O <=> Phosphoribosyl-AMP + Diphosphate (R04035, EC 3.6.1.31). Catalysed by phosphoribosyl-AMP cyclohydrolase / phosphoribosyl-ATP pyrophosphohydrolase: BJK05_03695.
3. Phosphoribosyl-AMP <=> 5-(5-Phospho-D-ribosylaminoformimino)-1-(5-phosphoribosyl)-imidazole-4-carboxamide. Phosphoribosyl-AMP + H2O <=> 5-(5-Phospho-D-ribosylaminoformimino)-1-(5-phosphoribosyl)-imidazole-4-carboxamide (R04037, EC 3.5.4.19). Catalysed by phosphoribosyl-AMP cyclohydrolase / phosphoribosyl-ATP pyrophosphohydrolase: BJK05_03695.
4. 5-(5-Phospho-D-ribosylaminoformimino)-1-(5-phosphoribosyl)-imidazole-4-carboxamide <=> N-(5'-Phospho-D-1'-ribulosylformimino)-5-amino-1-(5''-phospho-D-ribosyl)-4-imidazolecarboxamide (R04640, EC 5.3.1.16). Catalysed by phosphoribosylformimino-5-aminoimidazole carboxamide ribotide isomerase: BJK05_03705.
5. N-(5'-Phospho-D-1'-ribulosylformimino)-5-amino-1-(5''-phospho-D-ribosyl)-4-imidazolecarboxamide <=> D-erythro-1-(Imidazol-4-yl)glycerol 3-phosphate. N-(5'-Phospho-D-1'-ribulosylformimino)-5-amino-1-(5''-phospho-D-ribosyl)-4-imidazolecarboxamide + L-Glutamine <=> D-erythro-1-(Imidazol-4-yl)glycerol 3-phosphate + 1-(5'-Phosphoribosyl)-5-amino-4-imidazolecarboxamide + L-Glutamate (R04558, EC 4.3.2.10). Catalysed by imidazole glycerol-phosphate synthase subunit HisF: BJK05_03700; imidazole glycerol-phosphate synthase subunit HisH: BJK05_03710.
6. D-erythro-1-(Imidazol-4-yl)glycerol 3-phosphate <=> 3-(Imidazol-4-yl)-2-oxopropyl phosphate. D-erythro-1-(Imidazol-4-yl)glycerol 3-phosphate <=> 3-(Imidazol-4-yl)-2-oxopropyl phosphate + H2O (R03457, EC 4.2.1.19). Catalysed by imidazoleglycerol-phosphate dehydratase / histidinol-phosphatase: BJK05_03715.
7. 3-(Imidazol-4-yl)-2-oxopropyl phosphate <=> L-Histidinol phosphate. L-Histidinol phosphate + 2-Oxoglutarate <=> 3-(Imidazol-4-yl)-2-oxopropyl phosphate + L-Glutamate (R03243, EC 2.6.1.9). Catalysed by histidinol-phosphate aminotransferase: BJK05_03720, BJK05_05270.
8. L-Histidinol phosphate <=> L-Histidinol. L-Histidinol phosphate + H2O <=> L-Histidinol + Orthophosphate (R03013, EC 3.1.3.15). Catalysed by imidazoleglycerol-phosphate dehydratase / histidinol-phosphatase: BJK05_03715; histidinol-phosphatase: BJK05_05700.
9. L-Histidinol <=> L-Histidinal. L-Histidinol + NAD+ <=> L-Histidinal + NADH + H+ (R03012, EC 1.1.1.23). Catalysed by histidinol dehydrogenase: BJK05_03725.
10. L-Histidinal <=> L-Histidine. L-Histidinal + H2O + NAD+ <=> L-Histidine + NADH + H+ (R01163, EC 1.1.1.23). Catalysed by histidinol dehydrogenase: BJK05_03725.

## Reaction sequence 10
1. UDP-N-acetyl-alpha-D-glucosamine <=> UDP-3-O-(3-hydroxytetradecanoyl)-N-acetylglucosamine. (3R)-3-Hydroxytetradecanoyl-[acyl-carrier protein] + UDP-N-acetyl-alpha-D-glucosamine <=> Acyl-carrier protein + UDP-3-O-(3-hydroxytetradecanoyl)-N-acetylglucosamine (R04567, EC 2.3.1.129). Catalysed by UDP-N-acetylglucosamine acyltransferase: BJK05_21860.
2. UDP-3-O-(3-hydroxytetradecanoyl)-N-acetylglucosamine <=> UDP-3-O-(3-hydroxytetradecanoyl)-D-glucosamine. UDP-3-O-(3-hydroxytetradecanoyl)-N-acetylglucosamine + H2O <=> UDP-3-O-(3-hydroxytetradecanoyl)-D-glucosamine + Acetate (R04587, EC 3.5.1.108). Catalysed by UDP-3-O-[3-hydroxymyristoyl] N-acetylglucosamine deacetylase: BJK05_12965.
3. UDP-3-O-(3-hydroxytetradecanoyl)-D-glucosamine <=> UDP-2,3-bis(3-hydroxytetradecanoyl)glucosamine. UDP-3-O-(3-hydroxytetradecanoyl)-D-glucosamine + (3R)-3-Hydroxytetradecanoyl-[acyl-carrier protein] <=> UDP-2,3-bis(3-hydroxytetradecanoyl)glucosamine + Acyl-carrier protein (R04550, EC 2.3.1.191). Catalysed by UDP-3-O-[3-hydroxymyristoyl] glucosamine N-acyltransferase: BJK05_21850.
4. UDP-2,3-bis(3-hydroxytetradecanoyl)glucosamine <=> Lipid X. UDP-2,3-bis(3-hydroxytetradecanoyl)glucosamine + H2O <=> UMP + Lipid X (R04549, EC 3.6.1.54). Catalysed by UDP-2,3-diacylglucosamine hydrolase: BJK05_09795.
5. UDP-2,3-bis(3-hydroxytetradecanoyl)glucosamine + Lipid X <=> Lipid A disaccharide. UDP-2,3-bis(3-hydroxytetradecanoyl)glucosamine + Lipid X <=> UDP + Lipid A disaccharide (R04606, EC 2.4.1.182). Catalysed by lipid-A-disaccharide synthase: BJK05_21865.
6. Lipid A disaccharide <=> 2,3,2'3'-Tetrakis(3-hydroxytetradecanoyl)-D-glucosaminyl-1,6-beta-D-glucosamine 1,4'-bisphosphate. ATP + Lipid A disaccharide <=> ADP + 2,3,2'3'-Tetrakis(3-hydroxytetradecanoyl)-D-glucosaminyl-1,6-beta-D-glucosamine 1,4'-bisphosphate (R04657, EC 2.7.1.130). Catalysed by tetraacyldisaccharide 4'-kinase: BJK05_03880.
7. 2,3,2'3'-Tetrakis(3-hydroxytetradecanoyl)-D-glucosaminyl-1,6-beta-D-glucosamine 1,4'-bisphosphate <=> 3-Deoxy-D-manno-octulosonyl-lipid IV(A). 2,3,2'3'-Tetrakis(3-hydroxytetradecanoyl)-D-glucosaminyl-1,6-beta-D-glucosamine 1,4'-bisphosphate + CMP-3-deoxy-D-manno-octulosonate <=> 3-Deoxy-D-manno-octulosonyl-lipid IV(A) + CMP (R04658, EC 2.4.99.12). Catalysed by 3-deoxy-D-manno-octulosonic-acid transferase: BJK05_17315.
8. 3-Deoxy-D-manno-octulosonyl-lipid IV(A) <=> KDO2-lipid IVA. 3-Deoxy-D-manno-octulosonyl-lipid IV(A) + CMP-3-deoxy-D-manno-octulosonate <=> KDO2-lipid IVA + CMP (R05074, EC 2.4.99.13). Catalysed by 3-deoxy-D-manno-octulosonic-acid transferase: BJK05_17315.
9. KDO2-lipid IVA <=> Lauroyl-KDO2-lipid IV(A). Dodecanoyl-[acyl-carrier protein] + KDO2-lipid IVA <=> Lauroyl-KDO2-lipid IV(A) + Acyl-carrier protein (R05146, EC 2.3.1.241). Catalysed by Kdo2-lipid IVA lauroyltransferase/acyltransferase: BJK05_07905.
10. Lauroyl-KDO2-lipid IV(A) <=> KDO2-lipid A. Tetradecanoyl-[acp] + Lauroyl-KDO2-lipid IV(A) <=> KDO2-lipid A + Acyl-carrier protein (R05075, EC 2.3.1.243). Catalysed by lauroyl-Kdo2-lipid IVA myristoyltransferase: BJK05_04195.

## Reaction sequence 11
1. alpha-D-Glucose <=> alpha-D-Glucose 6-phosphate. ATP + alpha-D-Glucose <=> ADP + alpha-D-Glucose 6-phosphate (R01786, EC 2.7.1.2). Catalysed by glucokinase: BJK05_01600.
2. alpha-D-Glucose 6-phosphate <=> D-Fructose 6-phosphate. Reaction R13199 (BJK05_13830), as in step 9 of reaction sequence 5.
3. D-Fructose 6-phosphate <=> D-Fructose 1,6-bisphosphate. ATP + D-Fructose 6-phosphate <=> ADP + D-Fructose 1,6-bisphosphate (R00756, EC 2.7.1.11). Catalysed by 6-phosphofructokinase 1: BJK05_04795, BJK05_15485.
4. D-Fructose 1,6-bisphosphate <=> Glycerone phosphate + D-Glyceraldehyde 3-phosphate (R01068, EC 4.1.2.13). Catalysed by fructose-bisphosphate aldolase, class II: BJK05_13480, BJK05_18410, BJK05_18415.
5. Glycerone phosphate <=> D-Glyceraldehyde 3-phosphate. D-Glyceraldehyde 3-phosphate <=> Glycerone phosphate (R01015, EC 5.3.1.1). Catalysed by triosephosphate isomerase (TIM): BJK05_15410.
6. D-Glyceraldehyde 3-phosphate <=> 3-Phospho-D-glyceroyl phosphate. D-Glyceraldehyde 3-phosphate + Orthophosphate + NAD+ <=> 3-Phospho-D-glyceroyl phosphate + NADH + H+ (R01061, EC 1.2.1.12). Catalysed by glyceraldehyde 3-phosphate dehydrogenase (phosphorylating): BJK05_04840.
7. 3-Phospho-D-glyceroyl phosphate <=> 3-Phospho-D-glycerate. ATP + 3-Phospho-D-glycerate <=> ADP + 3-Phospho-D-glyceroyl phosphate (R01512, EC 2.7.2.3). Catalysed by phosphoglycerate kinase: BJK05_13485.
8. 3-Phospho-D-glycerate <=> 2-Phospho-D-glycerate. 2-Phospho-D-glycerate <=> 3-Phospho-D-glycerate (R01518, EC 5.4.2.11). Catalysed by 2,3-bisphosphoglycerate-dependent phosphoglycerate mutase: gpmA (BJK05_01510); 2,3-bisphosphoglycerate-dependent phosphoglycerate mutase: BJK05_13410.
9. 2-Phospho-D-glycerate <=> Phosphoenolpyruvate. 2-Phospho-D-glycerate <=> Phosphoenolpyruvate + H2O (R00658, EC 4.2.1.11). Catalysed by enolase 1/2/3: BJK05_11935.
10. Phosphoenolpyruvate <=> Pyruvate. ATP + Pyruvate <=> ADP + Phosphoenolpyruvate (R00200, EC 2.7.1.40). Catalysed by pyruvate kinase: BJK05_04200, BJK05_07520.

## Reaction sequence 12
1. L-Aspartate <=> 4-Phospho-L-aspartate. ATP + L-Aspartate <=> ADP + 4-Phospho-L-aspartate (R00480, EC 2.7.2.4). Catalysed by aspartate kinase: BJK05_13835; bifunctional aspartokinase / homoserine dehydrogenase 1: BJK05_13385; bifunctional aspartokinase / homoserine dehydrogenase 2: BJK05_15300.
2. 4-Phospho-L-aspartate <=> L-Aspartate 4-semialdehyde. L-Aspartate 4-semialdehyde + Orthophosphate + NADP+ <=> 4-Phospho-L-aspartate + NADPH + H+ (R02291, EC 1.2.1.11). Catalysed by aspartate-semialdehyde dehydrogenase: BJK05_14725.
3. L-Aspartate 4-semialdehyde <=> (2S,4S)-4-Hydroxy-2,3,4,5-tetrahydrodipicolinate. L-Aspartate 4-semialdehyde + Pyruvate <=> (2S,4S)-4-Hydroxy-2,3,4,5-tetrahydrodipicolinate + H2O (R10147, EC 4.3.3.7). Catalysed by 4-hydroxy-tetrahydrodipicolinate synthase: BJK05_00935, BJK05_12710, BJK05_16090, BJK05_21660.
4. (2S,4S)-4-Hydroxy-2,3,4,5-tetrahydrodipicolinate <=> 2,3,4,5-Tetrahydrodipicolinate. 2,3,4,5-Tetrahydrodipicolinate + NAD+ + H2O <=> (2S,4S)-4-Hydroxy-2,3,4,5-tetrahydrodipicolinate + NADH + H+ (R04198, EC 1.17.1.8). Catalysed by 4-hydroxy-tetrahydrodipicolinate reductase: BJK05_13290. Alternatively: 2,3,4,5-Tetrahydrodipicolinate + NADP+ + H2O <=> (2S,4S)-4-Hydroxy-2,3,4,5-tetrahydrodipicolinate + NADPH + H+ (R04199, EC 1.17.1.8). Catalysed by 4-hydroxy-tetrahydrodipicolinate reductase: BJK05_13290.
5. 2,3,4,5-Tetrahydrodipicolinate <=> N-Succinyl-2-L-amino-6-oxoheptanedioate. Succinyl-CoA + 2,3,4,5-Tetrahydrodipicolinate + H2O <=> CoA + N-Succinyl-2-L-amino-6-oxoheptanedioate (R04365, EC 2.3.1.117). Catalysed by 2,3,4,5-tetrahydropyridine-2,6-dicarboxylate N-succinyltransferase: BJK05_21785.
6. N-Succinyl-2-L-amino-6-oxoheptanedioate <=> N-Succinyl-LL-2,6-diaminoheptanedioate. N-Succinyl-LL-2,6-diaminoheptanedioate + 2-Oxoglutarate <=> N-Succinyl-2-L-amino-6-oxoheptanedioate + L-Glutamate (R04475, EC 2.6.1.17). Catalysed by acetylornithine/N-succinyldiaminopimelate aminotransferase: BJK05_14270.
7. N-Succinyl-LL-2,6-diaminoheptanedioate <=> LL-2,6-Diaminoheptanedioate. N-Succinyl-LL-2,6-diaminoheptanedioate + H2O <=> Succinate + LL-2,6-Diaminoheptanedioate (R02734, EC 3.5.1.18). Catalysed by succinyl-diaminopimelate desuccinylase: BJK05_00990.
8. LL-2,6-Diaminoheptanedioate <=> meso-2,6-Diaminoheptanedioate (R02735, EC 5.1.1.7). Catalysed by diaminopimelate epimerase: BJK05_14885.
9. meso-2,6-Diaminoheptanedioate <=> L-Lysine. meso-2,6-Diaminoheptanedioate <=> L-Lysine + CO2 (R00451, EC 4.1.1.20). Catalysed by diaminopimelate decarboxylase: BJK05_12345, BJK05_14530.

## Reaction sequence 13 (genes listed for only part of it)
1. L-Aspartate <=> 4-Phospho-L-aspartate. Reaction R00480 (BJK05_13835, BJK05_13385, BJK05_15300), as in step 1 of reaction sequence 12.
2. 4-Phospho-L-aspartate <=> L-Aspartate 4-semialdehyde. Reaction R02291 (BJK05_14725), as in step 2 of reaction sequence 12.
3. L-Aspartate 4-semialdehyde <=> L-Homoserine. L-Homoserine + NAD+ <=> L-Aspartate 4-semialdehyde + NADH + H+ (R01773, EC 1.1.1.3). Catalysed by bifunctional aspartokinase / homoserine dehydrogenase 1: BJK05_13385; bifunctional aspartokinase / homoserine dehydrogenase 2: BJK05_15300. Alternatively: L-Homoserine + NADP+ <=> L-Aspartate 4-semialdehyde + NADPH + H+ (R01775, EC 1.1.1.3). Catalysed by bifunctional aspartokinase / homoserine dehydrogenase 1: BJK05_13385; bifunctional aspartokinase / homoserine dehydrogenase 2: BJK05_15300.
4. L-Homoserine <=> O-Succinyl-L-homoserine. Succinyl-CoA + L-Homoserine <=> CoA + O-Succinyl-L-homoserine (R01777, EC 2.3.1.46). Catalysed by homoserine O-acetyltransferase/O-succinyltransferase: BJK05_18715; homoserine O-succinyltransferase/O-acetyltransferase: BJK05_13885.
5. O-Succinyl-L-homoserine <=> L-Cystathionine. O-Succinyl-L-homoserine + L-Cysteine <=> L-Cystathionine + Succinate (R03260, EC 2.5.1.48). Catalysed by cystathionine gamma-synthase: BJK05_15305.
6. From the product of step 3: L-Homoserine <=> O-Phospho-L-homoserine. ATP + L-Homoserine <=> ADP + O-Phospho-L-homoserine (R01771, EC 2.7.1.39). Catalysed by homoserine kinase: BJK05_13380.
7. O-Phospho-L-homoserine <=> L-Cystathionine. Reaction R13363.
8. L-Cystathionine <=> L-Homocysteine. L-Cystathionine + H2O <=> L-Homocysteine + Ammonia + Pyruvate (R01286, EC 4.4.1.13). Catalysed by cysteine-S-conjugate beta-lyase: BJK05_18500.
9. L-Homocysteine <=> L-Methionine. 5-Methyltetrahydrofolate + L-Homocysteine <=> Tetrahydrofolate + L-Methionine (R00946, EC 2.1.1.13). Catalysed by 5-methyltetrahydrofolate--homocysteine methyltransferase: BJK05_13860. Alternatively: 5-Methyltetrahydropteroyltri-L-glutamate + L-Homocysteine <=> Tetrahydropteroyltri-L-glutamate + L-Methionine (R04405, EC 2.1.1.14). Catalysed by 5-methyltetrahydropteroyltriglutamate--homocysteine methyltransferase: BJK05_02525, BJK05_17420.

## Reaction sequence 14
1. Malonyl-[acyl-carrier protein] <=> Malonyl-[acp] methyl ester. S-Adenosyl-L-methionine + Malonyl-[acyl-carrier protein] <=> S-Adenosyl-L-homocysteine + Malonyl-[acp] methyl ester (R09543, EC 2.1.1.197). Catalysed by malonyl-CoA O-methyltransferase: BJK05_02665.
2. Malonyl-[acp] methyl ester <=> 3-Ketoglutaryl-[acp] methyl ester. Malonyl-[acp] methyl ester + Malonyl-[acyl-carrier protein] <=> 3-Ketoglutaryl-[acp] methyl ester + CO2 + Acyl-carrier protein (R10115, EC 2.3.1.179, 2.3.1.41). Catalysed by 3-oxoacyl-[acyl-carrier-protein] synthase I: BJK05_09255, BJK05_16355; 3-oxoacyl-[acyl-carrier-protein] synthase II: BJK05_05340, BJK05_07805, BJK05_16340.
3. 3-Ketoglutaryl-[acp] methyl ester <=> 3-Hydroxyglutaryl-[acp] methyl ester. 3-Ketoglutaryl-[acp] methyl ester + NADPH + H+ <=> 3-Hydroxyglutaryl-[acp] methyl ester + NADP+ (R10116, EC 1.1.1.100). Catalysed by 3-oxoacyl-[acyl-carrier protein] reductase: fabG, BJK05_12730, BJK05_16345.
4. 3-Hydroxyglutaryl-[acp] methyl ester <=> Enoylglutaryl-[acp] methyl ester. 3-Hydroxyglutaryl-[acp] methyl ester <=> Enoylglutaryl-[acp] methyl ester + H2O (R10117, EC 4.2.1.59). Catalysed by 3-hydroxyacyl-[acyl-carrier-protein] dehydratase: BJK05_21855.
5. Enoylglutaryl-[acp] methyl ester <=> Glutaryl-[acp] methyl ester. Enoylglutaryl-[acp] methyl ester + NADPH + H+ <=> Glutaryl-[acp] methyl ester + NADP+ (R10118, EC 1.3.1.10). Catalysed by enoyl-[acyl-carrier protein] reductase I: BJK05_06570.
6. Glutaryl-[acp] methyl ester <=> 3-Ketopimeloyl-[acp] methyl ester. Glutaryl-[acp] methyl ester + Malonyl-[acyl-carrier protein] <=> 3-Ketopimeloyl-[acp] methyl ester + CO2 + Acyl-carrier protein (R10119, EC 2.3.1.179, 2.3.1.41). Catalysed by 3-oxoacyl-[acyl-carrier-protein] synthase I: BJK05_09255, BJK05_16355; 3-oxoacyl-[acyl-carrier-protein] synthase II: BJK05_05340, BJK05_07805, BJK05_16340.
7. 3-Ketopimeloyl-[acp] methyl ester <=> 3-Hydroxypimeloyl-[acp] methyl ester. 3-Ketopimeloyl-[acp] methyl ester + NADPH + H+ <=> 3-Hydroxypimeloyl-[acp] methyl ester + NADP+ (R10120, EC 1.1.1.100). Catalysed by 3-oxoacyl-[acyl-carrier protein] reductase: fabG, BJK05_12730, BJK05_16345.
8. 3-Hydroxypimeloyl-[acp] methyl ester <=> Enoylpimeloyl-[acp] methyl ester. 3-Hydroxypimeloyl-[acp] methyl ester <=> Enoylpimeloyl-[acp] methyl ester + H2O (R10121, EC 4.2.1.59). Catalysed by 3-hydroxyacyl-[acyl-carrier-protein] dehydratase: BJK05_21855.
9. Enoylpimeloyl-[acp] methyl ester <=> Pimeloyl-[acyl-carrier protein] methyl ester. Enoylpimeloyl-[acp] methyl ester + NADPH + H+ <=> Pimeloyl-[acyl-carrier protein] methyl ester + NADP+ (R10122, EC 1.3.1.10). Catalysed by enoyl-[acyl-carrier protein] reductase I: BJK05_06570.
10. Pimeloyl-[acyl-carrier protein] methyl ester <=> Pimeloyl-[acyl-carrier protein]. Pimeloyl-[acyl-carrier protein] methyl ester + H2O <=> Pimeloyl-[acyl-carrier protein] + Methanol (R09725, EC 3.1.1.85). Catalysed by pimeloyl-[acyl-carrier protein] methyl ester esterase: BJK05_14615.

## Reaction sequence 15
1. GTP <=> 2,5-Diamino-6-(5-phospho-D-ribosylamino)pyrimidin-4(3H)-one. GTP + 4 H2O <=> Formate + 2,5-Diamino-6-(5-phospho-D-ribosylamino)pyrimidin-4(3H)-one + 2 Orthophosphate (R00425, EC 3.5.4.25). Catalysed by GTP cyclohydrolase II: BJK05_06720.
2. 2,5-Diamino-6-(5-phospho-D-ribosylamino)pyrimidin-4(3H)-one <=> 5-Amino-6-(5'-phosphoribosylamino)uracil. 2,5-Diamino-6-(5-phospho-D-ribosylamino)pyrimidin-4(3H)-one + H2O <=> 5-Amino-6-(5'-phosphoribosylamino)uracil + Ammonia (R03459, EC 3.5.4.26). Catalysed by diaminohydroxyphosphoribosylaminopyrimidine deaminase / 5-amino-6-(5-phosphoribosylamino)uracil reductase: BJK05_00355.
3. 5-Amino-6-(5'-phosphoribosylamino)uracil <=> 5-Amino-6-(5'-phospho-D-ribitylamino)uracil. 5-Amino-6-(5'-phospho-D-ribitylamino)uracil + NADP+ <=> 5-Amino-6-(5'-phosphoribosylamino)uracil + NADPH + H+ (R03458, EC 1.1.1.193). Catalysed by diaminohydroxyphosphoribosylaminopyrimidine deaminase / 5-amino-6-(5-phosphoribosylamino)uracil reductase: BJK05_00355.
4. 5-Amino-6-(5'-phospho-D-ribitylamino)uracil <=> 5-Amino-6-(1-D-ribitylamino)uracil. 5-Amino-6-(5'-phospho-D-ribitylamino)uracil + H2O <=> 5-Amino-6-(1-D-ribitylamino)uracil + Orthophosphate (R07280, EC 3.1.3.104). Catalysed by FMN hydrolase / 5-amino-6-(5-phospho-D-ribitylamino)uracil phosphatase: BJK05_14870.
5. New starting compound: D-Ribulose 5-phosphate <=> L-3,4-Dihydroxybutan-2-one 4-phosphate. D-Ribulose 5-phosphate <=> L-3,4-Dihydroxybutan-2-one 4-phosphate + Formate (R07281, EC 4.1.99.12). Catalysed by 3,4-dihydroxy 2-butanone 4-phosphate synthase: BJK05_20885.
6. 5-Amino-6-(1-D-ribitylamino)uracil + L-3,4-Dihydroxybutan-2-one 4-phosphate <=> 6,7-Dimethyl-8-(D-ribityl)lumazine. 5-Amino-6-(1-D-ribitylamino)uracil + L-3,4-Dihydroxybutan-2-one 4-phosphate <=> 6,7-Dimethyl-8-(D-ribityl)lumazine + 2 H2O + Orthophosphate (R04457, EC 2.5.1.78). Catalysed by 6,7-dimethyl-8-ribityllumazine synthase: BJK05_00360.
7. 6,7-Dimethyl-8-(D-ribityl)lumazine <=> Riboflavin. 2 6,7-Dimethyl-8-(D-ribityl)lumazine <=> Riboflavin + 5-Amino-6-(1-D-ribitylamino)uracil (R00066, EC 2.5.1.9). Catalysed by riboflavin synthase: BJK05_06820.
8. Riboflavin <=> FMN. ATP + Riboflavin <=> ADP + FMN (R00549, EC 2.7.1.26). Catalysed by riboflavin kinase / FMN adenylyltransferase: BJK05_13315.
9. FMN <=> FAD. ATP + FMN <=> Diphosphate + FAD (R00161, EC 2.7.7.2). Catalysed by riboflavin kinase / FMN adenylyltransferase: BJK05_13315.

## Reaction sequence 16
1. Chorismate <=> Isochorismate (R01717, EC 5.4.4.2). Catalysed by isochorismate synthase: BJK05_19375; menaquinone-specific isochorismate synthase: BJK05_00790.
2. Isochorismate <=> 2-Succinyl-5-enolpyruvyl-6-hydroxy-3-cyclohexene-1-carboxylate. Isochorismate + 2-Oxoglutarate <=> 2-Succinyl-5-enolpyruvyl-6-hydroxy-3-cyclohexene-1-carboxylate + CO2 (R08165, EC 2.2.1.9). Catalysed by 2-succinyl-5-enolpyruvyl-6-hydroxy-3-cyclohexene-1-carboxylate synthase: BJK05_00795.
3. 2-Succinyl-5-enolpyruvyl-6-hydroxy-3-cyclohexene-1-carboxylate <=> (1R,6R)-6-Hydroxy-2-succinylcyclohexa-2,4-diene-1-carboxylate. 2-Succinyl-5-enolpyruvyl-6-hydroxy-3-cyclohexene-1-carboxylate <=> (1R,6R)-6-Hydroxy-2-succinylcyclohexa-2,4-diene-1-carboxylate + Pyruvate (R08166, EC 4.2.99.20). Catalysed by 2-succinyl-6-hydroxy-2,4-cyclohexadiene-1-carboxylate synthase: BJK05_00800.
4. (1R,6R)-6-Hydroxy-2-succinylcyclohexa-2,4-diene-1-carboxylate <=> 2-Succinylbenzoate. 2-Succinylbenzoate + H2O <=> (1R,6R)-6-Hydroxy-2-succinylcyclohexa-2,4-diene-1-carboxylate (R04031, EC 4.2.1.113). Catalysed by o-succinylbenzoate synthase: BJK05_00810, BJK05_06130.
5. 2-Succinylbenzoate <=> 2-Succinylbenzoyl-CoA. ATP + 2-Succinylbenzoate + CoA <=> AMP + Diphosphate + 2-Succinylbenzoyl-CoA (R04030, EC 6.2.1.26). Catalysed by o-succinylbenzoate---CoA ligase: BJK05_00815.
6. 2-Succinylbenzoyl-CoA <=> 1,4-Dihydroxy-2-naphthoyl-CoA. 2-Succinylbenzoyl-CoA <=> 1,4-Dihydroxy-2-naphthoyl-CoA + H2O (R07263, EC 4.1.3.36). Catalysed by naphthoate synthase: BJK05_00805.

The pathway described above: Metabolic pathways - Pectobacterium polaris
KEGG pathway ppoa01100
